# Cardiolipin Biosynthesis CL(18:0/18:1(11Z)/18:0/20:4(5Z,8Z,11Z,14Z)) (SMP0028106, PW028983)

Organism: Homo sapiens
Category: Metabolic

## Description
Cardiolipin (CL) is an important component of the inner mitochondrial membrane where it constitutes about 20% of the total lipid composition. It is essential for the optimal function of numerous enzymes that are involved in mitochondrial energy metabolism. (Wikipedia) Cardiolipin biosynthesis occurs mainly in the mitochondria, but there also exists an alternative synthesis route for CDP-diacylglycerol that takes place in the endoplasmic reticulum. This second route may supplement this pathway. All membrane-localized enzymes are coloured dark green in the image. First, dihydroxyacetone phosphate (or glycerone phosphate) from glycolysis is used by the cytosolic enzyme glycerol-3-phosphate dehydrogenase [NAD(+)] to synthesize sn-glycerol 3-phosphate. Second, the mitochondrial outer membrane enzyme glycerol-3-phosphate acyltransferase esterifies an acyl-group to the sn-1 position of sn-glycerol 3-phosphate to form 1-acyl-sn-glycerol 3-phosphate (lysophosphatidic acid or LPA). Third, the enzyme 1-acyl-sn-glycerol-3-phosphate acyltransferase converts LPA into phosphatidic acid (PA or 1,2-diacyl-sn-glycerol 3-phosphate) by esterifying an acyl-group to the sn-2 position of the glycerol backbone. PA is then transferred to the inner mitochondrial membrane to continue cardiolipin synthesis. Fourth, magnesium-dependent phosphatidate cytidylyltransferase catalyzes the conversion of PA into CDP-diacylglycerol. Fifth, CDP-diacylglycerol--glycerol-3-phosphate 3-phosphatidyltransferase synthesizes phosphatidylglycerophosphate (PGP). Sixth, phosphatidylglycerophosphatase and protein-tyrosine phosphatase dephosphorylates PGP to form phosphatidylglycerol (PG). Last, cardiolipin synthase catalyzes the synthesis of cardiolipin by transferring a phosphatidyl group from a second CDP-diacylglycerol to PG. It requires a divalent metal cation cofactor.

## Proteins
Phosphatidate cytidylyltransferase 2 (CDS2, O95674); Cardiolipin synthase (CRLS1, Q9UJA2); CDP-diacylglycerol--glycerol-3-phosphate 3-phosphatidyltransferase, mitochondrial (PGS1, Q32NB8); Glycerol-3-phosphate acyltransferase 1, mitochondrial (GPAM, Q9HCL2); Glycerol-3-phosphate dehydrogenase [NAD(+)], cytoplasmic (GPD1, P21695); Phosphatidylglycerophosphatase and protein-tyrosine phosphatase 1 (PTPMT1, Q8WUK0); 1-acyl-sn-glycerol-3-phosphate acyltransferase epsilon (AGPAT5, Q9NUQ2)

## Metabolites
CDP-DG(18:0/18:1(11Z)); CDP-DG(18:0/20:4(5Z,8Z,11Z,14Z)); CL(18:0/18:1(11Z)/18:0/20:4(5Z,8Z,11Z,14Z)); Coenzyme A; Cytidine monophosphate; Cytidine triphosphate; Dihydroxyacetone phosphate; Glycerol 3-phosphate; Hydrogen Ion; LPA(18:0/0:0); NAD; NADH; PA(18:0/18:1(11Z)); PG(18:0/18:1(11Z)); PGP(18:0/18:1(11Z)); Phosphate; Pyrophosphate; Stearoyl-CoA; Water; cis-Vaccenoyl-CoA

## Steps
1. NADH + Dihydroxyacetone phosphate + Hydrogen Ion => NAD + Glycerol 3-phosphate; catalysed by Glycerol-3-phosphate dehydrogenase [NAD(+)], cytoplasmic (GPD1)
2. Stearoyl-CoA + Glycerol 3-phosphate => Coenzyme A + LPA(18:0/0:0); catalysed by Glycerol-3-phosphate acyltransferase 1, mitochondrial (GPAM)
3. LPA(18:0/0:0) + cis-Vaccenoyl-CoA => Coenzyme A + PA(18:0/18:1(11Z)); catalysed by 1-acyl-sn-glycerol-3-phosphate acyltransferase epsilon (AGPAT5)
4. Cytidine triphosphate + PA(18:0/18:1(11Z)) => CDP-DG(18:0/18:1(11Z)) + Pyrophosphate; catalysed by Phosphatidate cytidylyltransferase 2 (CDS2); EC 2.7.7.41
5. CDP-DG(18:0/18:1(11Z)) + Glycerol 3-phosphate => Cytidine monophosphate + PGP(18:0/18:1(11Z)); catalysed by CDP-diacylglycerol--glycerol-3-phosphate 3-phosphatidyltransferase, mitochondrial (PGS1); EC 2.7.8.5
6. Water + PGP(18:0/18:1(11Z)) => PG(18:0/18:1(11Z)) + Phosphate; catalysed by Phosphatidylglycerophosphatase and protein-tyrosine phosphatase 1 (PTPMT1)
7. PG(18:0/18:1(11Z)) + CDP-DG(18:0/20:4(5Z,8Z,11Z,14Z)) => Cytidine monophosphate + CL(18:0/18:1(11Z)/18:0/20:4(5Z,8Z,11Z,14Z)); catalysed by Cardiolipin synthase (CRLS1)

## Linked pathways
Glycolysis via Dihydroxyacetone phosphate

## References
PMID 16678169, PMID 21173190, PMID 22409430, PMID 18238778, PMID 16460752, PMID 24549054, PMID 7772607, PMID 14702039, PMID 17974005